Riboflavin metabolism in Corynebacterium jeikeium K411
Subsystem of KBase model GCF_000006605.1, a genome-scale metabolic model of Corynebacterium jeikeium K411. It holds 9 reactions and 6 genes.
The model file names no subsystems; reactions are grouped by the subsystem or pathway that their identifiers have in BiGG, VMH, KEGG or MetaCyc, so a group may be only a fragment of its pathway.

reaction | equation | compartment | EC | gene rule | PMID
rxn05040_c0: D-ribulose 5-phosphate formate-lyase (L-3,4-dihydroxybutan-2-one 4-phosphate-forming) | D-Ribulose5-phosphate → Formate + H+ + 3-4-dihydroxy-2-butanone4-phosphate | cytosol | 4.1.99.12 | JK_RS09940 and JK_RS05215 | -
rxn03080_c0: 5-amino-6-(D-ribitylamino)uracil butanedionetransferase | 4--1-D-Ribitylamino-5-aminouracil + 3-4-dihydroxy-2-butanone4-phosphate ⇌ 2 H2O + Phosphate + H+ + 6-7-Dimethyl-8--1-D-ribityllumazine | cytosol | 2.5.1.78 | JK_RS05210 | -
rxn00048_c0: 6,7-Dimethyl-8-(1-D-ribityl)lumazine:6,7-dimethyl-8-(1-D-ribityl)lumazine 2,3-butanediyltransferase | H+ + 2 6-7-Dimethyl-8--1-D-ribityllumazine → Riboflavin + 4--1-D-Ribitylamino-5-aminouracil | cytosol | 2.5.1.9 | JK_RS05220 | -
rxn00392_c0: ATP:riboflavin 5'-phosphotransferase | ATP + Riboflavin ⇌ ADP + FMN + H+ | cytosol | 2.7.1.26 | JK_RS05885 | -
rxn00122_c0: ATP:FMN adenylyltransferase | ATP + FMN → PPi + FAD | cytosol | 2.7.7.2 | JK_RS05885 | -
rxn00300_c0: GTP 7,8-8,9-dihydrolase (diphosphate-forming) | 3 H2O + GTP → PPi + Formate + 3 H+ + 2,5-Diamino-6-(5'-phosphoribosylamino)-4-pyrimidineone | cytosol | 3.5.4.25 | JK_RS09940 and JK_RS05215 | -
rxn02475_c0: 2,5-Diamino-6-hydroxy-4-(5-phosphoribosylamino)-pyrimidine 2-aminohydrolase | H2O + H+ + 2,5-Diamino-6-(5'-phosphoribosylamino)-4-pyrimidineone → NH3 + 5-Amino-6--5-phosphoribosylaminouracil | cytosol | 3.5.4.26 | JK_RS05225 | -
rxn02474_c0: 5-amino-6-(5-phosphoribitylamino)uracil:NADP+ 1'-oxidoreductase | NADP + 5-Amino-6--5-phosphoribitylaminouracil ⇌ NADPH + H+ + 5-Amino-6--5-phosphoribosylaminouracil | cytosol | 1.1.1.193 | JK_RS05225 | -
rxn05039_c0: pyrimidine phosphatase | H2O + 5-Amino-6--5-phosphoribitylaminouracil → Phosphate + 4--1-D-Ribitylamino-5-aminouracil | cytosol | 3.1.3.-, 3.1.3.104 | - | -